Organism: Homo sapiens
Category: Metabolic

Description
A triglyceride (TG, triacylglycerol, TAG, or triacylglyceride) is an ester derived from glycerol and three fatty acids. Triglycerides are the main constituents of body fat in humans and other animals, as well as vegetable fat. They are also present in the blood to enable the bidirectional transference of adipose fat and blood glucose from the liver, and are a major component of human skin oils. (Wikipedia) De novo biosynthesis of triglycerides is also known as the phosphatidic acid pathway, and it is mainly associated with the liver and adipose tissue. All membrane-localized enzymes are coloured dark green in the image. First, dihydroxyacetone phosphate (or glycerone phosphate) from glycolysis is used by the cytosolic enzyme glycerol-3-phosphate dehydrogenase [NAD(+)] to synthesize sn-glycerol 3-phosphate. Second, the mitochondrial outer membrane enzyme glycerol-3-phosphate acyltransferase esterifies an acyl-group to the sn-1 position of sn-glycerol 3-phosphate to form 1-acyl-sn-glycerol 3-phosphate (lysophosphatidic acid or LPA). The next three steps are localized to the endoplasmic reticulum membrane. The enzyme 1-acyl-sn-glycerol-3-phosphate acyltransferase converts LPA into phosphatidic acid (1,2-diacyl-sn-glycerol 3-phosphate) by esterifying an acyl-group to the sn-2 position of the glycerol backbone. Next, magnesium-dependent phosphatidate phosphatase catalyzes the conversion of phosphatidic acid into diacylglycerol. Last, the enzyme diacylglycerol O-acyltransferase synthesizes triacylglycerol from diacylglycerol and a fatty acyl-CoA.

Reactions and transport
1. NADH + Dihydroxyacetone phosphate + Hydrogen Ion => NAD + Glycerol 3-phosphate; catalysed by Glycerol-3-phosphate dehydrogenase [NAD(+)], cytoplasmic (GPD1)
2. Heneicosanoyl-CoA + Glycerol 3-phosphate => Coenzyme A + LPA(21:0/0:0); catalysed by Glycerol-3-phosphate acyltransferase 1, mitochondrial (GPAM)
3. Anteisotridecanoyl-CoA + LPA(21:0/0:0) => Coenzyme A + PA(21:0/a-13:0); catalysed by 1-acyl-sn-glycerol-3-phosphate acyltransferase alpha (AGPAT1)
4. Water + PA(21:0/a-13:0) => DG(21:0/a-13:0/0:0) + Phosphate; catalysed by Phosphatidate phosphatase LPIN1 (LPIN1)
5. DG(21:0/a-13:0/0:0) + Isooctadecanoyl-CoA => Coenzyme A + TG(21:0/a-13:0/i-18:0); catalysed by Diacylglycerol O-acyltransferase 1 (DGAT1)

Linked pathways
Glycolysis via Dihydroxyacetone phosphate

Proteins
Glycerol-3-phosphate acyltransferase 1, mitochondrial (GPAM, Q9HCL2); Glycerol-3-phosphate dehydrogenase [NAD(+)], cytoplasmic (GPD1, P21695); 1-acyl-sn-glycerol-3-phosphate acyltransferase alpha (AGPAT1, Q99943); Diacylglycerol O-acyltransferase 1 (DGAT1, O75907); Phosphatidate phosphatase LPIN1 (LPIN1, Q14693)

Metabolites
Anteisotridecanoyl-CoA; Coenzyme A; DG(21:0/a-13:0/0:0); Dihydroxyacetone phosphate; Glycerol 3-phosphate; Heneicosanoyl-CoA; Hydrogen Ion; Isooctadecanoyl-CoA; LPA(21:0/0:0); NAD; NADH; PA(21:0/a-13:0); Phosphate; TG(21:0/a-13:0/i-18:0); Water

References
PMID 18238778, PMID 21873652, PMID 16214399, PMID 8944226, PMID 24549054, PMID 7772607, PMID 14702039, PMID 17974005

Pathway: De Novo Triacylglycerol Biosynthesis TG(21:0/a-13:0/i-18:0) (SMP0035541, PW036443)